Ubiquinone and other terpenoid-quinone biosynthesis in Staphylococcus aureus M1170
Subsystem of AGORA2 Staphylococcus aureus M1170, a genome-scale metabolic model of Staphylococcus aureus M1170, version 2.01. It holds 24 reactions and 12 genes.

- 4-hydroxybenzoate + all-trans-Octaprenyl diphosphate => 3-Octaprenyl-4-hydroxybenzoate + Diphosphate in the cytosol. Hydroxybenzoate octaprenyltransferase (EC 2.5.1.39), no gene assigned.
- 3-Octaprenyl-4-hydroxybenzoate + H+ => 2-Octaprenylphenol + CO2 in the cytosol. Octaprenyl-hydroxybenzoate decarboxylase (EC 4.1.1.-), no gene assigned.
- 2-Octaprenylphenol + 2 ATP + 3 H2O + NAD+ => 2-Octaprenyl-6-hydroxyphenol + 2 ADP + 3 H+ + NADH + 2 phosphate in the cytosol. 2-Octaprenylphenol hydroxylase (anaerobic), no gene assigned.
- 2-Octaprenyl-6-hydroxyphenol + S-Adenosyl-L-methionine => 2-Octaprenyl-6-methoxyphenol + S-Adenosyl-L-homocysteine + H+ in the cytosol. 2-octaprenyl-6-hydroxyphenol methylase (EC 2.1.1.222, 2.1.1.64), no gene assigned.
- 2-Octaprenyl-6-methoxyphenol + 2 ATP + 3 H2O + NAD+ => 2-Octaprenyl-6-methoxy-1,4-benzoquinol + 2 ADP + 3 H+ + NADH + 2 phosphate in the cytosol. 2-octaprenyl-6-methoxyphenol hydroxylase (anaerobic) (EC 1.14.13.-), no gene assigned.
- 2-Octaprenyl-6-methoxy-1,4-benzoquinol + S-Adenosyl-L-methionine => 2-Octaprenyl-3-methyl-6-methoxy- 1,4-benzoquinol + S-Adenosyl-L-homocysteine + H+ in the cytosol. 2-Octaprenyl-6-methoxy-benzoquinol methylase (EC 2.1.1.201), no gene assigned.
- 2-Octaprenyl-3-methyl-6-methoxy- 1,4-benzoquinol + 2 ATP + 3 H2O + NAD+ => 2-Octaprenyl-3-methyl-5-hydroxy-6-methoxy-1,4-benzoquinol + 2 ADP + 3 H+ + NADH + 2 phosphate in the cytosol. 2-Octaprenyl-3-methyl-6-methoxy-1,4-benzoquinol hydroxylase (anaerobic) (EC 1.14.13.-), no gene assigned.
- 2-Octaprenyl-3-methyl-5-hydroxy-6-methoxy-1,4-benzoquinol + S-Adenosyl-L-methionine => S-Adenosyl-L-homocysteine + H+ + Ubiquinol-8 in the cytosol. 3-Dimethylubiquinonol 3-methyltransferase (EC 2.1.1.64), no gene assigned.
- S-Adenosyl-L-homocysteine + Menaquinol 7 + NADP+ => 2-Demethylmenaquinone 7 + S-Adenosyl-L-methionine + NADPH in the cytosol. S-adenosylmethione,2-demthylmenaquinone methyltransferase (menaquinone 7), no gene assigned.
- 2-Demethylmenaquinone 7 + CO2 + NADH + Diphosphate => 1,4-Dihydroxy-2-naphthoate + all-trans-Heptaprenyl diphosphate + NAD+ in the cytosol. 1,4-dihydroxy-2-naphthoate polyprenyltransferase (EC 2.5.1.74), no gene assigned.
- 1,4-Dihydroxy-2-naphthoate + all-trans-Octaprenyl diphosphate => 2-Demethylmenaquinone 8 + CO2 + H+ + Diphosphate in the cytosol. 1,4-dihydroxy-2-naphthoate octaprenyltransferase, encoded by 1158472.3.1733.peg.
- 2-Demethylmenaquinone 8 + S-Adenosyl-L-methionine <=> S-Adenosyl-L-homocysteine + H+ + Menaquinone 8 in the cytosol. S-adenosylmethione:2-demthylmenaquinone methyltransferase (menaquinone 8), encoded by 1158472.3.1084.peg or 1158472.3.2233.peg.
- 1,4-Dihydroxy-2-naphthoate + H+ + all-trans-Octaprenyl diphosphate => 2-Demethylmenaquinol 8 + CO2 + Diphosphate in the cytosol. 1,4-dihydroxy-2-naphthoate octaprenyltransferase (EC 2.5.1.74), no gene assigned.
- 2-Demethylmenaquinol 8 + S-Adenosyl-L-methionine => S-Adenosyl-L-homocysteine + H+ + Menaquinol 8 in the cytosol. S-adenosylmethione:2-demthylmenaquinole methyltransferase (menaquinone 8) (EC 2.1.1.163), no gene assigned.
- 2-Oxoglutarate + H+ + Isochorismate <=> 2-Succinyl-6-hydroxy-2,4-cyclohexadiene-1-carboxylate + CO2 + Pyruvate in the cytosol. 2 succinyl 6 hydroxy 2 4 cyclohexadiene 1 carboxylate synthase (EC 4.2.99.20, 2.2.1.9), no gene assigned.
- 2-Succinyl-6-hydroxy-2,4-cyclohexadiene-1-carboxylate => H2O + o-Succinylbenzoate in the cytosol. O-succinylbenzoate-CoA synthase (EC 4.2.1.-), encoded by 1158472.3.2612.peg.
- ATP + CoA + o-Succinylbenzoate => AMP + Diphosphate + O-Succinylbenzoyl-CoA in the cytosol. o-succinylbenzoate-CoA ligase (EC 6.2.1.26), encoded by 1158472.3.2613.peg.
- H+ + O-Succinylbenzoyl-CoA => 1,4-Dihydroxy-2-naphthoyl-CoA + H2O in the cytosol. 1,4-dihydroxy-2-naphthoyl-CoA synthase, encoded by U5Y_RS12700.
- 1,4-Dihydroxy-2-naphthoyl-CoA + H2O => CoA + 1,4-Dihydroxy-2-naphthoate + H+ in the cytosol. 1,4-dihydroxy-2-naphthoyl-CoA hydrolase, encoded by 1158472.3.1637.peg.
- O-Succinylbenzoyl-CoA => CoA + 1,4-Dihydroxy-2-naphthoate in the cytosol. naphthoate synthase (EC 4.1.3.36), encoded by 1158472.3.1737.peg.
- 4-hydroxybenzoate + Pyruvate <=> chorismate in the cytosol. 4-hydroxybenzoate:pyruvate ligase, reversible, no gene assigned.
- chorismate <=> Isochorismate in the cytosol. isochorismate synthase (EC 5.4.99.6), encoded by 1158472.3.1734.peg.
- 2-Oxoglutarate + H+ + Isochorismate => 2-Succinyl-5-enolpyruvyl-6-hydroxy-3-cyclohexene-1-carboxylate + CO2 in the cytosol. 2-succinyl-5-enolpyruvyl-6-hydroxy-3-cyclohexene-1-carboxylic-acid synthase (EC 2.2.1.9), encoded by 1158472.3.1735.peg.
- 2-Succinyl-5-enolpyruvyl-6-hydroxy-3-cyclohexene-1-carboxylate => 2-Succinyl-6-hydroxy-2,4-cyclohexadiene-1-carboxylate + Pyruvate in the cytosol. 2-succinyl-6-hydroxy-2,4-cyclohexadiene-1-carboxylate synthase (EC 4.2.99.20), encoded by 1158472.3.1736.peg or 1158472.3.2097.peg.